One subsystem of SRR9219895.asm1 (Gibbons-Lab/2021_microbiome_course_data), a genome-scale metabolic model of an organism or community that the file does not name: 7 reactions and 4 genes.
The model file names no subsystems; reactions are grouped by the subsystem or pathway that their identifiers have in BiGG, VMH, KEGG or MetaCyc, so a group may be only a fragment of its pathway.

- CoA + R Mevalonate + 2 NADP+ ⇌ 2 H+ + Hydroxymethylglutaryl CoA + 2 NADPH in the cytosol. Hydroxymethylglutaryl CoA reductase (EC 1.1.1.34), encoded by k141_33_120.
- ATP + R Mevalonate → R 5 Phosphomevalonate + ADP + H+ in the cytosol. Mevalonate kinase  atp (EC 2.7.1.36), encoded by k141_85_20 or k141_85_22.
- R 5 Phosphomevalonate + ATP → R 5 Diphosphomevalonate + ADP in the cytosol. Phosphomevalonate kinase (EC 2.7.4.2), encoded by k141_85_20.
- R 5 Diphosphomevalonate + ATP → ADP + CO2 + Isopentenyl diphosphate + Phosphate in the cytosol. Diphosphomevalonate decarboxylase (EC 4.1.1.33), encoded by k141_85_21.
- CTP + R Mevalonate → R 5 Phosphomevalonate + CDP + H+ in the cytosol. Mevalonate kinase  ctp (EC 2.7.1.36), encoded by k141_85_22.
- GTP + R Mevalonate → R 5 Phosphomevalonate + GDP + H+ in the cytosol. Mevalonate kinase  gtp (EC 2.7.1.36), encoded by k141_85_22.
- R Mevalonate + UTP → R 5 Phosphomevalonate + H+ + UDP in the cytosol. Mevalonate kinase  utp (EC 2.7.1.36), encoded by k141_85_22.

Subsystem: Sterol Biosynthesis